Polycyclic aromatic hydrocarbon degradation in Streptococcus pneumoniae AP200
Subsystem of 574093.3 (emmamglass/PATHGENN), a genome-scale metabolic model of Streptococcus pneumoniae AP200. It holds 4 reactions and 1 gene.
The model file names no subsystems; reactions are grouped by the subsystem or pathway that their identifiers have in BiGG, VMH, KEGG or MetaCyc, so a group may be only a fragment of its pathway.
The model names genes by KEGG entries, such as pbm:CL52_14600. These are probably homologs, not this organism's own genes.

1. anthracene,NADH:oxygen oxidoreductase (1,2-hydroxylating), EC 1.14.12.12
   Anthracene + NADH + O2 + H+ => cis-1,2-Anthracenediol + NAD  (cytosol)
   Genes: pbm:CL52_14600

2. R09159, EC 1.14.12.12
   Benzpyrene + NADH + O2 + H+ => Benzo[a]pyrene-cis-9,10-dihydrodiol + NAD  (cytosol)
   Genes: pbm:CL52_14600

3. rxn11655, EC 1.14.12.12
   Fluorene + NADH + O2 + H+ => (+)-(1R,2S)-cis-3,4-Dihydroxy-3,4-dihyd + NAD  (cytosol)
   Genes: pbm:CL52_14600

4. Fluorene,Nadh:Oxygen Oxidoreductase, EC 1.14.-.-, 1.14.12.-, 1.14.12.12
   NADH + O2 + H+ + Fluorene => 9-Fluorenol + H2O + NAD  (cytosol)
   Genes: pbm:CL52_14600